AGORA2 Escherichia coli TW00353: Glycine, serine, alanine, and threonine metabolism
Organism: Escherichia coli TW00353
21 reactions and 24 genes.

1. Aminoacetone:Oxygen Oxidoreductase (Deaminating) (Flavin-Containing) (AACTOOR), EC 1.4.3.21, 1.4.3.4, 1.4.3.6
   ammonioacetone + H2O + O2 => Hydrogen peroxide + methylglyoxal + Ammonium  (cytosol)
   Genes: BD92_RS15370
   Rhea 28189; KEGG R02529; MetaNetX MNXR95149

2. aspartate kinase, irreversible (ASPKi)
   L-aspartate + ATP => 4-Phospho-L-aspartate + ADP  (cytosol)
   Genes: 1005564.3.4488.peg or 1005564.3.4571.peg or 1005564.3.4932.peg

3. aspartate-semialdehyde dehydrogenase (ASAD), EC 1.2.1.11
   L-Aspartate 4-semialdehyde + NADP+ + phosphate <=> 4-Phospho-L-aspartate + H+ + NADPH  (cytosol)
   Genes: 1005564.3.3891_2.peg
   MetaNetX MNXR832

4. choline dehydrogenase (CHOLD), EC 1.1.1.-, 1.1.1.1
   Choline + NAD+ => betaine aldehyde + H+ + NADH  (cytosol)
   Genes: BD92_RS20900
   Rhea 33054; KEGG R08557; MetaNetX MNXR96697

5. betaine-aldehyde dehydrogenase (BETALDHx), EC 1.2.1.8
   betaine aldehyde + H2O + NAD+ => glycine betaine + 2 H+ + NADH  (cytosol)
   Genes: BD92_RS20895
   Rhea 15308; KEGG R02565; MetaNetX MNXR96237

6. betaine-aldehyde dehydrogenase (BETALDHy), EC 1.2.1.8
   betaine aldehyde + H2O + NADP+ => glycine betaine + 2 H+ + NADPH  (cytosol)
   Genes: BD92_RS20895
   Rhea 30070; KEGG R02566; MetaNetX MNXR96238

7. homoserine dehydrogenase (NADH) (HSDx), EC 1.1.1.3
   L-homoserine + NAD+ <=> L-Aspartate 4-semialdehyde + H+ + NADH  (cytosol)
   Genes: 1005564.3.4488_1.peg or 1005564.3.4932_1.peg
   MetaNetX MNXR3044

8. homoserine dehydrogenase (NADPH) (HSDy), EC 1.1.1.3
   L-homoserine + NADP+ <=> L-Aspartate 4-semialdehyde + H+ + NADPH  (cytosol)
   Genes: 1005564.3.4488.peg or 1005564.3.4932.peg
   MetaNetX MNXR3045

9. homoserine kinase (HSK), EC 2.7.1.39
   ATP + L-homoserine => ADP + H+ + O-phosphonato-L-homoserine(2-)  (cytosol)
   Genes: 1005564.3.4933_6.peg
   Rhea 13988; KEGG R01771; MetaNetX MNXR100737

10. Threonine Synthase (THRS), EC 4.2.3.1
   H2O + O-phosphonato-L-homoserine(2-) => phosphate + L-threonine  (cytosol)
   Genes: 1005564.3.4934.peg
   KEGG R01466; MetaNetX MNXR104846

11. Threonine aldolase (THRAi)
   L-threonine => Acetaldehyde + Glycine  (cytosol)
   Genes: 1005564.3.1070.peg

12. glycine-cleavage complex (GCCa), EC 1.4.4.2
   Glycine + H+ + Lipoylprotein => S-Aminomethyldihydrolipoylprotein + CO2  (cytosol)
   Genes: BD92_RS08030
   MetaNetX MNXR55549

13. glycine cleavage complex (GCCb), EC 2.1.2.10
   S-Aminomethyldihydrolipoylprotein + 5,6,7,8-Tetrahydrofolate => Dihydrolipolprotein + 5,10-Methylenetetrahydrofolate + Ammonium  (cytosol)
   Genes: BD92_RS08020 and BD92_RS08025
   MetaNetX MNXR82977

14. glycine-cleavage complex (GCCc), EC 1.8.1.4
   Dihydrolipolprotein + NAD+ => H+ + Lipoylprotein + NADH  (cytosol)
   Genes: BD92_RS21910 or (BD92_RS08025 and BD92_RS08030) or unknown genes and BD92_RS08025)
   MetaNetX MNXR2572

15. Glycine Hydroxymethyltransferase, Reversible (GHMT2r), EC 2.1.2.1
   L-serine + 5,6,7,8-Tetrahydrofolate <=> Glycine + H2O + 5,10-Methylenetetrahydrofolate  (cytosol)
   Genes: 1005564.3.2940.peg
   Rhea 15484; KEGG R00945; MetaNetX MNXR100142

16. glycine C-acetyltransferase (GLYAT), EC 2.3.1.29
   Acetyl-CoA + Glycine <=> L-2-amino-3-oxobutanoic acid + CoA  (cytosol)
   Genes: 1005564.3.4134_4.peg
   MetaNetX MNXR69171

17. L-threonine dehydrogenase (THRD), EC 1.1.1.103
   NAD+ + L-threonine => L-2-amino-3-oxobutanoic acid + H+ + NADH  (cytosol)
   Genes: 1005564.3.4133.peg
   MetaNetX MNXR69968

18. L-Threonine Deaminase (THRD_L), EC 4.3.1.19
   L-threonine => 2-Oxobutanoate + Ammonium  (cytosol)
   Genes: 1005564.3.3574_2.peg or 1005564.3.4295_3.peg
   KEGG R00996; MetaNetX MNXR104714

19. Phosphoserine Transaminase (PSERT), EC 2.6.1.52
   3-phosphonatooxypyruvate(3-) + L-glutamate => 2-Oxoglutarate + O-Phospho-L-serine  (cytosol)
   Genes: 1005564.3.1113_2.peg
   Rhea 14332; KEGG R04173; MetaNetX MNXR103225

20. Phosphoserine Phosphatase (L-Serine) (PSP_L), EC 3.1.3.3
   H2O + O-Phospho-L-serine => phosphate + L-serine  (cytosol)
   Genes: 1005564.3.4916_4.peg
   Rhea 21211; KEGG R00582; MetaNetX MNXR103260

21. d_Serine deaminase (SERD_D), EC 4.3.1.18
   D-serine => Ammonium + Pyruvate  (cytosol)
   Genes: BD92_RS10540
   MetaNetX MNXR84189

Genes: BD92_RS15370, 1005564.3.3891_2.peg, 1005564.3.4488.peg, 1005564.3.4571.peg, 1005564.3.4932.peg, BD92_RS20895, BD92_RS20900, BD92_RS08030, BD92_RS08020, BD92_RS08025, BD92_RS21910, 1005564.3.2940.peg, 1005564.3.4134_4.peg, 1005564.3.4488_1.peg, 1005564.3.4932_1.peg, 1005564.3.4933_6.peg, 1005564.3.1113_2.peg, 1005564.3.4916_4.peg, BD92_RS10540, 1005564.3.1070.peg, 1005564.3.4133.peg, 1005564.3.3574_2.peg, 1005564.3.4295_3.peg, 1005564.3.4934.peg